One subsystem of ecModel (SysBioChalmers/EnzymeConstrained_humanModels), a genome-scale metabolic model of Homo sapiens: 73 reactions and 9 genes.

- 12,15,18,21-tetracosatetraenoyl-CoA + 11 CoA + 11 H2O + 11 NAD+ + 7 O2 → 12 acetyl-CoA + 11 H+ + 7 H2O2 + 11 NADH in the peroxisome. HMR 3053, no gene assigned.
- (9Z,12Z,15Z,18Z)-tetracosatetraenoyl-CoA + 11 CoA + 11 H2O + 11 NAD+ + 11 O2 → 12 acetyl-CoA + 3 H+ + 11 H2O2 + 11 NADH in the peroxisome. HMR 3055, no gene assigned.
- hexacosanoyl-CoA + O2 → pmet_HMR_3057 in the peroxisome. (arm), encoded by ACOX3 or ACOX1.
- 12.8601 prot_O15254 [extracellular] + pmet_HMR_3057 [peroxisome] → (2E)-hexacosenoyl-CoA [peroxisome] + H2O2 [peroxisome]. (No1), encoded by ACOX3.
- (2E)-hexacosenoyl-CoA [peroxisome] + H2O [peroxisome] + 1.5288e-07 prot_P40939 [extracellular] + 1.5288e-07 prot_Q08426 [extracellular] + 1.5288e-07 prot_O75521 [extracellular] + 1.5288e-07 prot_P42126 [extracellular] → 3-hydroxyhexacosanoyl-CoA [peroxisome]. (No1), encoded by HADHA and EHHADH and ECI1 and ECI2.
- 3-hydroxyhexacosanoyl-CoA [peroxisome] + NAD+ [peroxisome] + 1.5288e-07 prot_Q08426 [extracellular] + 1.5288e-07 prot_P09110 [extracellular] + 1.5288e-07 prot_P51659 [extracellular] → 3-oxohexacosanoyl-CoA [peroxisome] + H+ [peroxisome] + NADH [peroxisome]. (No1), encoded by ACAA1 and EHHADH and HSD17B4.
- 3-oxohexacosanoyl-CoA [peroxisome] + CoA [peroxisome] + 1.8769e-05 prot_P09110 [extracellular] + 1.8769e-05 prot_Q9ULV0 [extracellular] → acetyl-CoA [peroxisome] + tetracosanoyl-CoA [peroxisome]. (No1), encoded by ACAA1 and MYO5B.
- O2 + tetracosanoyl-CoA → pmet_HMR_3062 in the peroxisome. (arm), encoded by ACOX3 or ACOX1.
- 12.8601 prot_O15254 [extracellular] + pmet_HMR_3062 [peroxisome] → (2E)-tetracosenoyl-CoA [peroxisome] + H2O2 [peroxisome]. (No1), encoded by ACOX3.
- (2E)-tetracosenoyl-CoA [peroxisome] + H2O [peroxisome] + 1.5288e-07 prot_P40939 [extracellular] + 1.5288e-07 prot_Q08426 [extracellular] + 1.5288e-07 prot_O75521 [extracellular] + 1.5288e-07 prot_P42126 [extracellular] → 3-hydroxytetracosanoyl-CoA [peroxisome]. (No1), encoded by HADHA and EHHADH and ECI1 and ECI2.
- 3-hydroxytetracosanoyl-CoA [peroxisome] + NAD+ [peroxisome] + 1.5288e-07 prot_Q08426 [extracellular] + 1.5288e-07 prot_P09110 [extracellular] + 1.5288e-07 prot_P51659 [extracellular] → 3-oxotetracosanoyl-CoA [peroxisome] + H+ [peroxisome] + NADH [peroxisome]. (No1), encoded by ACAA1 and EHHADH and HSD17B4.
- 3-oxotetracosanoyl-CoA [peroxisome] + CoA [peroxisome] + 1.8769e-05 prot_P09110 [extracellular] + 1.8769e-05 prot_Q9ULV0 [extracellular] → acetyl-CoA [peroxisome] + docosanoyl-CoA [peroxisome]. (No1), encoded by ACAA1 and MYO5B.
- docosanoyl-CoA + O2 → pmet_HMR_3066 in the peroxisome. (arm), encoded by ACOX3 or ACOX1.
- 12.8601 prot_O15254 [extracellular] + pmet_HMR_3066 [peroxisome] → (2E)-docosenoyl-CoA [peroxisome] + H2O2 [peroxisome]. (No1), encoded by ACOX3.
- (2E)-docosenoyl-CoA [peroxisome] + H2O [peroxisome] + 1.5288e-07 prot_P40939 [extracellular] + 1.5288e-07 prot_Q08426 [extracellular] + 1.5288e-07 prot_O75521 [extracellular] + 1.5288e-07 prot_P42126 [extracellular] → 3-hydroxydocosanoyl-CoA [peroxisome]. (No1), encoded by HADHA and EHHADH and ECI1 and ECI2.
- 3-hydroxydocosanoyl-CoA [peroxisome] + NAD+ [peroxisome] + 1.5288e-07 prot_Q08426 [extracellular] + 1.5288e-07 prot_P09110 [extracellular] + 1.5288e-07 prot_P51659 [extracellular] → 3-oxodocosanoyl-CoA [peroxisome] + H+ [peroxisome] + NADH [peroxisome]. (No1), encoded by ACAA1 and EHHADH and HSD17B4.
- 3-oxodocosanoyl-CoA [peroxisome] + CoA [peroxisome] + 1.8769e-05 prot_P09110 [extracellular] + 1.8769e-05 prot_Q9ULV0 [extracellular] → acetyl-CoA [peroxisome] + eicosanoyl-CoA [peroxisome]. (No1), encoded by ACAA1 and MYO5B.
- eicosanoyl-CoA + O2 → pmet_HMR_3070 in the peroxisome. (arm), encoded by ACOX3 or ACOX1.
- 12.8601 prot_O15254 [extracellular] + pmet_HMR_3070 [peroxisome] → (2E)-eicosenoyl-CoA [peroxisome] + H2O2 [peroxisome]. (No1), encoded by ACOX3.
- (2E)-eicosenoyl-CoA [peroxisome] + H2O [peroxisome] + 1.5288e-07 prot_P40939 [extracellular] + 1.5288e-07 prot_Q08426 [extracellular] + 1.5288e-07 prot_O75521 [extracellular] + 1.5288e-07 prot_P42126 [extracellular] → 3-hydroxyeicosanoyl-CoA [peroxisome]. (No1), encoded by HADHA and EHHADH and ECI1 and ECI2.
- 3-hydroxyeicosanoyl-CoA [peroxisome] + NAD+ [peroxisome] + 1.5288e-07 prot_Q08426 [extracellular] + 1.5288e-07 prot_P09110 [extracellular] + 1.5288e-07 prot_P51659 [extracellular] → 3-oxoeicosanoyl-CoA [peroxisome] + H+ [peroxisome] + NADH [peroxisome]. (No1), encoded by ACAA1 and EHHADH and HSD17B4.
- 3-oxoeicosanoyl-CoA [peroxisome] + CoA [peroxisome] + 1.8769e-05 prot_P09110 [extracellular] + 1.8769e-05 prot_Q9ULV0 [extracellular] → acetyl-CoA [peroxisome] + stearoyl-CoA [peroxisome]. (No1), encoded by ACAA1 and MYO5B.
- O2 + stearoyl-CoA → pmet_HMR_3074 in the peroxisome. (arm), encoded by ACOX3 or ACOX1.
- 12.8601 prot_O15254 [extracellular] + pmet_HMR_3074 [peroxisome] → (2E)-octadecenoyl-CoA [peroxisome] + H2O2 [peroxisome]. (No1), encoded by ACOX3.
- (2E)-octadecenoyl-CoA [peroxisome] + H2O [peroxisome] + 1.5288e-07 prot_P40939 [extracellular] + 1.5288e-07 prot_Q08426 [extracellular] + 1.5288e-07 prot_O75521 [extracellular] + 1.5288e-07 prot_P42126 [extracellular] → 3-hydroxyoctadecanoyl-CoA [peroxisome]. (No1), encoded by HADHA and EHHADH and ECI1 and ECI2.
- 3-hydroxyoctadecanoyl-CoA [peroxisome] + NAD+ [peroxisome] + 1.5288e-07 prot_Q08426 [extracellular] + 1.5288e-07 prot_P09110 [extracellular] + 1.5288e-07 prot_P51659 [extracellular] → 3-oxooctadecanoyl-CoA [peroxisome] + H+ [peroxisome] + NADH [peroxisome]. (No1), encoded by ACAA1 and EHHADH and HSD17B4.
- 3-oxooctadecanoyl-CoA [peroxisome] + CoA [peroxisome] + 1.8769e-05 prot_P09110 [extracellular] + 1.8769e-05 prot_Q9ULV0 [extracellular] → acetyl-CoA [peroxisome] + palmitoyl-CoA [peroxisome]. (No1), encoded by ACAA1 and MYO5B.
- O2 + palmitoyl-CoA → pmet_HMR_3078 in the peroxisome. (arm), encoded by ACOX3 or ACOX1.
- 3.5613e-06 prot_O15254 [extracellular] + pmet_HMR_3078 [peroxisome] → (2E)-hexadecenoyl-CoA [peroxisome] + H2O2 [peroxisome]. (No1), encoded by ACOX3.
- (2E)-hexadecenoyl-CoA [peroxisome] + H2O [peroxisome] + 1.5288e-07 prot_P40939 [extracellular] + 1.5288e-07 prot_Q08426 [extracellular] + 1.5288e-07 prot_O75521 [extracellular] + 1.5288e-07 prot_P42126 [extracellular] → (S)-3-hydroxyhexadecanoyl-CoA [peroxisome]. (No1), encoded by HADHA and EHHADH and ECI1 and ECI2.
- (S)-3-hydroxyhexadecanoyl-CoA [peroxisome] + NAD+ [peroxisome] + 1.5288e-07 prot_Q08426 [extracellular] + 1.5288e-07 prot_P09110 [extracellular] + 1.5288e-07 prot_P51659 [extracellular] → 3-oxopalmitoyl-CoA [peroxisome] + H+ [peroxisome] + NADH [peroxisome]. (No1), encoded by ACAA1 and EHHADH and HSD17B4.
- 3-oxopalmitoyl-CoA [peroxisome] + CoA [peroxisome] + 1.8769e-05 prot_P09110 [extracellular] + 1.8769e-05 prot_Q9ULV0 [extracellular] → acetyl-CoA [peroxisome] + myristoyl-CoA [peroxisome]. (No1), encoded by ACAA1 and MYO5B.
- myristoyl-CoA + O2 → pmet_HMR_3082 in the peroxisome. (arm), encoded by ACOX3 or ACOX1.
- 12.8601 prot_O15254 [extracellular] + pmet_HMR_3082 [peroxisome] → (2E)-tetradecenoyl-CoA [peroxisome] + H2O2 [peroxisome]. (No1), encoded by ACOX3.
- (2E)-tetradecenoyl-CoA [peroxisome] + H2O [peroxisome] + 1.5288e-07 prot_P40939 [extracellular] + 1.5288e-07 prot_Q08426 [extracellular] + 1.5288e-07 prot_O75521 [extracellular] + 1.5288e-07 prot_P42126 [extracellular] → (S)-3-hydroxytetradecanoyl-CoA [peroxisome]. (No1), encoded by HADHA and EHHADH and ECI1 and ECI2.
- (S)-3-hydroxytetradecanoyl-CoA [peroxisome] + NAD+ [peroxisome] + 1.5288e-07 prot_Q08426 [extracellular] + 1.5288e-07 prot_P09110 [extracellular] + 1.5288e-07 prot_P51659 [extracellular] → 3-oxotetradecanoyl-CoA [peroxisome] + H+ [peroxisome] + NADH [peroxisome]. (No1), encoded by ACAA1 and EHHADH and HSD17B4.
- 3-oxotetradecanoyl-CoA [peroxisome] + CoA [peroxisome] + 1.8769e-05 prot_P09110 [extracellular] + 1.8769e-05 prot_Q9ULV0 [extracellular] → acetyl-CoA [peroxisome] + lauroyl-CoA [peroxisome]. (No1), encoded by ACAA1 and MYO5B.
- lauroyl-CoA + O2 → pmet_HMR_3086 in the peroxisome. (arm), encoded by ACOX3 or ACOX1.
- 12.8601 prot_O15254 [extracellular] + pmet_HMR_3086 [peroxisome] → (2E)-dodecenoyl-CoA [peroxisome] + H2O2 [peroxisome]. (No1), encoded by ACOX3.
- (2E)-dodecenoyl-CoA [peroxisome] + H2O [peroxisome] + 1.5288e-07 prot_P40939 [extracellular] + 1.5288e-07 prot_Q08426 [extracellular] + 1.5288e-07 prot_O75521 [extracellular] + 1.5288e-07 prot_P42126 [extracellular] → (S)-3-hydroxydodecanoyl-CoA [peroxisome]. (No1), encoded by HADHA and EHHADH and ECI1 and ECI2.
- (S)-3-hydroxydodecanoyl-CoA [peroxisome] + NAD+ [peroxisome] + 1.5288e-07 prot_Q08426 [extracellular] + 1.5288e-07 prot_P09110 [extracellular] + 1.5288e-07 prot_P51659 [extracellular] → 3-oxododecanoyl-CoA [peroxisome] + H+ [peroxisome] + NADH [peroxisome]. (No1), encoded by ACAA1 and EHHADH and HSD17B4.
- 3-oxododecanoyl-CoA [peroxisome] + CoA [peroxisome] + 1.8769e-05 prot_P09110 [extracellular] + 1.8769e-05 prot_Q9ULV0 [extracellular] → acetyl-CoA [peroxisome] + decanoyl-CoA [peroxisome]. (No1), encoded by ACAA1 and MYO5B.
- decanoyl-CoA + O2 → pmet_HMR_3090 in the peroxisome. (arm), encoded by ACOX3 or ACOX1.
- 0.00018155 prot_O15254 [extracellular] + pmet_HMR_3090 [peroxisome] → (2E)-decenoyl-CoA [peroxisome] + H2O2 [peroxisome]. (No1), encoded by ACOX3.
- (2E)-decenoyl-CoA [peroxisome] + H2O [peroxisome] + 1.5288e-07 prot_P40939 [extracellular] + 1.5288e-07 prot_Q08426 [extracellular] + 1.5288e-07 prot_O75521 [extracellular] + 1.5288e-07 prot_P42126 [extracellular] → (S)-hydroxydecanoyl-CoA [peroxisome]. (No1), encoded by HADHA and EHHADH and ECI1 and ECI2.
- (S)-hydroxydecanoyl-CoA [peroxisome] + NAD+ [peroxisome] + 1.5288e-07 prot_Q08426 [extracellular] + 1.5288e-07 prot_P09110 [extracellular] + 1.5288e-07 prot_P51659 [extracellular] → 3-oxodecanoyl-CoA [peroxisome] + H+ [peroxisome] + NADH [peroxisome]. (No1), encoded by ACAA1 and EHHADH and HSD17B4.
- 3-oxodecanoyl-CoA [peroxisome] + CoA [peroxisome] + 1.8769e-05 prot_P09110 [extracellular] + 1.8769e-05 prot_Q9ULV0 [extracellular] → acetyl-CoA [peroxisome] + octanoyl-CoA [peroxisome]. (No1), encoded by ACAA1 and MYO5B.
- O2 + octanoyl-CoA → pmet_HMR_3094 in the peroxisome. (arm), encoded by ACOX3 or ACOX1.
- 8.0051e-05 prot_O15254 [extracellular] + pmet_HMR_3094 [peroxisome] → (2E)-octenoyl-CoA [peroxisome] + H2O2 [peroxisome]. (No1), encoded by ACOX3.
- (2E)-octenoyl-CoA [peroxisome] + H2O [peroxisome] + 1.5288e-07 prot_P40939 [extracellular] + 1.5288e-07 prot_Q08426 [extracellular] + 1.5288e-07 prot_O75521 [extracellular] + 1.5288e-07 prot_P42126 [extracellular] → (S)-hydroxyoctanoyl-CoA [peroxisome]. (No1), encoded by HADHA and EHHADH and ECI1 and ECI2.
- (S)-hydroxyoctanoyl-CoA [peroxisome] + NAD+ [peroxisome] + 1.5288e-07 prot_Q08426 [extracellular] + 1.5288e-07 prot_P09110 [extracellular] + 1.5288e-07 prot_P51659 [extracellular] → 3-oxooctanoyl-CoA [peroxisome] + H+ [peroxisome] + NADH [peroxisome]. (No1), encoded by ACAA1 and EHHADH and HSD17B4.
- 3-oxooctanoyl-CoA [peroxisome] + CoA [peroxisome] + 1.8769e-05 prot_P09110 [extracellular] + 1.8769e-05 prot_Q9ULV0 [extracellular] → acetyl-CoA [peroxisome] + hexanoyl-CoA [peroxisome]. (No1), encoded by ACAA1 and MYO5B.
- hexanoyl-CoA + O2 → pmet_HMR_3098 in the peroxisome. (arm), encoded by ACOX3 or ACOX1.
- 0.0031211 prot_O15254 [extracellular] + pmet_HMR_3098 [peroxisome] → (2E)-hexenoyl-CoA [peroxisome] + H2O2 [peroxisome]. (No1), encoded by ACOX3.
- (2E)-hexenoyl-CoA [peroxisome] + H2O [peroxisome] + 1.5288e-07 prot_P40939 [extracellular] + 1.5288e-07 prot_Q08426 [extracellular] + 1.5288e-07 prot_O75521 [extracellular] + 1.5288e-07 prot_P42126 [extracellular] → (S)-hydroxyhexanoyl-CoA [peroxisome]. (No1), encoded by HADHA and EHHADH and ECI1 and ECI2.
- (S)-hydroxyhexanoyl-CoA [peroxisome] + NAD+ [peroxisome] + 1.5288e-07 prot_Q08426 [extracellular] + 1.5288e-07 prot_P09110 [extracellular] + 1.5288e-07 prot_P51659 [extracellular] → 3-oxohexanoyl-CoA [peroxisome] + H+ [peroxisome] + NADH [peroxisome]. (No1), encoded by ACAA1 and EHHADH and HSD17B4.
- 3-oxohexanoyl-CoA [peroxisome] + CoA [peroxisome] + 1.8769e-05 prot_P09110 [extracellular] + 1.8769e-05 prot_Q9ULV0 [extracellular] → acetyl-CoA [peroxisome] + butyryl-CoA [peroxisome]. (No1), encoded by ACAA1 and MYO5B.
- butyryl-CoA + O2 → pmet_HMR_3102 in the peroxisome. (arm), encoded by ACOX3 or ACOX1.
- 0.0012346 prot_O15254 [extracellular] + pmet_HMR_3102 [peroxisome] → crotonyl-CoA [peroxisome] + H2O2 [peroxisome]. (No1), encoded by ACOX3.
- crotonyl-CoA [peroxisome] + H2O [peroxisome] + 4.9017e-08 prot_P40939 [extracellular] + 4.9017e-08 prot_Q08426 [extracellular] + 4.9017e-08 prot_O75521 [extracellular] + 4.9017e-08 prot_P42126 [extracellular] → (S)-3-hydroxybutyryl-CoA [peroxisome]. (No1), encoded by HADHA and EHHADH and ECI1 and ECI2.
- (S)-3-hydroxybutyryl-CoA [peroxisome] + NAD+ [peroxisome] + 1.5288e-07 prot_Q08426 [extracellular] + 1.5288e-07 prot_P09110 [extracellular] + 1.5288e-07 prot_P51659 [extracellular] → acetoacetyl-CoA [peroxisome] + H+ [peroxisome] + NADH [peroxisome]. (No1), encoded by ACAA1 and EHHADH and HSD17B4.
- 0.0012346 prot_Q15067 [extracellular] + pmet_HMR_3102 [peroxisome] → crotonyl-CoA [peroxisome] + H2O2 [peroxisome]. (No2), encoded by ACOX1.
- 0.0031211 prot_Q15067 [extracellular] + pmet_HMR_3098 [peroxisome] → (2E)-hexenoyl-CoA [peroxisome] + H2O2 [peroxisome]. (No2), encoded by ACOX1.
- 8.0051e-05 prot_Q15067 [extracellular] + pmet_HMR_3094 [peroxisome] → (2E)-octenoyl-CoA [peroxisome] + H2O2 [peroxisome]. (No2), encoded by ACOX1.
- 0.00018155 prot_Q15067 [extracellular] + pmet_HMR_3090 [peroxisome] → (2E)-decenoyl-CoA [peroxisome] + H2O2 [peroxisome]. (No2), encoded by ACOX1.
- 12.8601 prot_Q15067 [extracellular] + pmet_HMR_3086 [peroxisome] → (2E)-dodecenoyl-CoA [peroxisome] + H2O2 [peroxisome]. (No2), encoded by ACOX1.
- 12.8601 prot_Q15067 [extracellular] + pmet_HMR_3082 [peroxisome] → (2E)-tetradecenoyl-CoA [peroxisome] + H2O2 [peroxisome]. (No2), encoded by ACOX1.
- 3.5613e-06 prot_Q15067 [extracellular] + pmet_HMR_3078 [peroxisome] → (2E)-hexadecenoyl-CoA [peroxisome] + H2O2 [peroxisome]. (No2), encoded by ACOX1.
- 12.8601 prot_Q15067 [extracellular] + pmet_HMR_3074 [peroxisome] → (2E)-octadecenoyl-CoA [peroxisome] + H2O2 [peroxisome]. (No2), encoded by ACOX1.
- 12.8601 prot_Q15067 [extracellular] + pmet_HMR_3070 [peroxisome] → (2E)-eicosenoyl-CoA [peroxisome] + H2O2 [peroxisome]. (No2), encoded by ACOX1.
- 12.8601 prot_Q15067 [extracellular] + pmet_HMR_3066 [peroxisome] → (2E)-docosenoyl-CoA [peroxisome] + H2O2 [peroxisome]. (No2), encoded by ACOX1.
- 12.8601 prot_Q15067 [extracellular] + pmet_HMR_3062 [peroxisome] → (2E)-tetracosenoyl-CoA [peroxisome] + H2O2 [peroxisome]. (No2), encoded by ACOX1.
- 12.8601 prot_Q15067 [extracellular] + pmet_HMR_3057 [peroxisome] → (2E)-hexacosenoyl-CoA [peroxisome] + H2O2 [peroxisome]. (No2), encoded by ACOX1.

Subsystem: Beta oxidation of even-chain fatty acids (peroxisomal)